superpathway of 5-aminoimidazole ribonucleotide biosynthesis in Bacteroides uniformis ATCC 8492
Subsystem of Generated by homology with MetaCyc database (JunGeng/Microbiota-D3), a genome-scale metabolic model of Bacteroides uniformis ATCC 8492. It holds 3 reactions and 3 genes.

- 5-phospho-beta-D-ribosylamine + ATP + glycine => N1-(5-phospho-beta-D-ribosyl)glycinamide + ADP + H+ + phosphate in the system. phosphoribosylaminemdashglycine ligase;phosphoribosylglycinamidine synthetase;phosphoribosylglycinamide ligase (EC 6.3.4.13), encoded by purD. Rhea 17453; KEGG R04144.
- N1-(5-phospho-beta-D-ribosyl)glycinamide + ATP + formate => N2-formyl-N1-(5-phospho-beta-D-ribosyl)glycinamide + ADP + H+ + phosphate in the system. phosphoribosylglycinamide formyltransferase, encoded by purT. Rhea 24830; KEGG R06974.
- N2-formyl-N1-(5-phospho-beta-D-ribosyl)glycinamide + ATP + L-glutamine + H2O => 2-(formamido)-N1-(5-phospho-beta-D-ribosyl)acetamidine + ADP + L-glutamate + H+ + phosphate in the system. phosphoribosylformylglycinamidine synthase;phosphoribosylformylglycinamide synthetase;phosphoribosylformylglycinamidine synthetase (EC 6.3.5.3), encoded by purL. Rhea 17129; KEGG R04463.

Genes: purD, purT, purL